bin_51_operams (gzampieri/coco_paper): Arginine and proline metabolism
Organism: an organism or community that the file does not name
20 reactions and 16 genes.
The model file names no subsystems; reactions are grouped by the subsystem or pathway that their identifiers have in BiGG, VMH, KEGG or MetaCyc, so a group may be only a fragment of its pathway.

1. Acetylornithine transaminase, EC 2.6.1.11
   N2-Acetyl-L-ornithine + 2-Oxoglutarate <=> N-Acetyl-L-glutamate 5-semialdehyde + L-Glutamate  (cytosol)
   Genes: bin_51_operams__1_287

2. N-acetyl-g-glutamyl-phosphate reductase, EC 1.2.1.38
   N-Acetyl-L-glutamate 5-semialdehyde + Nicotinamide adenine dinucleotide phosphate + Phosphate <=> N-Acetyl-L-glutamyl 5-phosphate + H+ + Nicotinamide adenine dinucleotide phosphate - reduced  (cytosol)
   Genes: bin_51_operams__1_284

3. N-acetylornithine deacetylase
   N-Acetyl-L-glutamate 5-semialdehyde + H2O => Acetate + L-Glutamate 5-semialdehyde  (cytosol)

4. L-glutamate 5-semialdehyde dehydratase (spontaneous)
   L-Glutamate 5-semialdehyde => 1-Pyrroline-5-carboxylate + H+ + H2O  (cytosol)
   Genes: none (spontaneous)

5. Pyrroline-5-carboxylate reductase, EC 1.5.1.2
   1-Pyrroline-5-carboxylate + 2 H+ + Nicotinamide adenine dinucleotide phosphate - reduced => Nicotinamide adenine dinucleotide phosphate + L-Proline  (cytosol)
   Genes: bin_51_operams__2_80

6. Pyrroline-5-carboxylate reductase(nadh), EC 1.5.99.8
   1-Pyrroline-5-carboxylate + 2 H+ + Nicotinamide adenine dinucleotide - reduced => Nicotinamide adenine dinucleotide + L-Proline  (cytosol)
   Genes: bin_51_operams__2_80

7. N-acetylglutamate synthase, EC 2.3.1.1
   Acetyl-CoA + L-Glutamate => N-Acetyl-L-glutamate + Coenzyme A + H+  (cytosol)
   Genes: bin_51_operams__1_285

8. Acetylglutamate kinase, EC 2.7.2.8
   N-Acetyl-L-glutamate + ATP => N-Acetyl-L-glutamyl 5-phosphate + ADP  (cytosol)
   Genes: bin_51_operams__1_286

9. Glutamate 5-kinase, EC 2.7.2.11
   ATP + L-Glutamate => ADP + L-Glutamate 5-phosphate  (cytosol)
   Genes: bin_51_operams__4_155

10. Glutamate-5-semialdehyde dehydrogenase, EC 1.2.1.41
   L-Glutamate 5-phosphate + H+ + Nicotinamide adenine dinucleotide phosphate - reduced => L-Glutamate 5-semialdehyde + Nicotinamide adenine dinucleotide phosphate + Phosphate  (cytosol)
   Genes: bin_51_operams__4_154

11. Adenosylmethionine decarboxylase, EC 4.1.1.50
   S-Adenosyl-L-methionine + H+ => S-Adenosylmethioninamine + CO2  (cytosol)
   Genes: bin_51_operams__3_91

12. Spermidine synthase, EC 2.5.1.16
   S-Adenosylmethioninamine + Putrescine => 5-Methylthioadenosine + H+ + Spermidine  (cytosol)
   Genes: bin_51_operams__3_89

13. Methylthioadenosine nucleosidase, EC 3.2.2.9
   5-Methylthioadenosine + H2O => 5-Methylthio-D-ribose + Adenine  (cytosol)

14. Carbamoyl-phosphate synthase (glutamine-hydrolysing), EC 6.3.5.5
   2 ATP + L-Glutamine + H2O + Bicarbonate => 2 ADP + Carbamoyl phosphate + L-Glutamate + 2 H+ + Phosphate  (cytosol)
   Genes: bin_51_operams__5_121 and bin_51_operams__5_122

15. Ornithine carbamoyltransferase, EC 2.1.3.3
   Carbamoyl phosphate + Ornithine <=> L-Citrulline + H+ + Phosphate  (cytosol)
   Genes: bin_51_operams__1_288

16. Argininosuccinate synthase, EC 6.3.4.5
   L-Aspartate + ATP + L-Citrulline => AMP + N(omega)-(L-Arginino)succinate + H+ + Diphosphate  (cytosol)
   Genes: bin_51_operams__1_282

17. Argininosuccinate lyase, EC 4.3.2.1
   N(omega)-(L-Arginino)succinate <=> L-Arginine + Fumarate  (cytosol)
   Genes: bin_51_operams__1_283

18. Arginine decarboxylase, EC 4.1.1.19
   L-Arginine + H+ => Agmatine + CO2  (cytosol)
   Genes: bin_51_operams__3_90

19. Agmatinase, EC 3.5.3.11
   Agmatine + H2O => Putrescine + Urea  (cytosol)
   Genes: bin_51_operams__3_88

20. Ornithine Decarboxylase, EC 4.1.1.17
   H+ + Ornithine => CO2 + Putrescine  (cytosol)
   Genes: bin_51_operams__3_90